Model Exported from COBRA Toolbox (emilpaulitz/PCM): MetaCyc:TCA cycle II (plants and fungi)
Organism: an organism or community that the file does not name
8 reactions and 2 genes.

reaction | equation | compartment | EC | gene rule | PMID
2-oxoglutarate:NAD+ 2-oxidoreductase (CoA-succinylating); | alpha-Ketoglutarate, 2-Oxoglutarate + CoA + NAD+ + 0.446751 prot_standard -> NADH + Succinyl-CoA + CO2, carbon dioxide | chloroplast | 1.2.1.105 | - | -
(S)-malate:NAD+ oxidoreductase | Malate + NAD+ + 0.00206462 prot_G00675 -> NADH + Oxaloacetate + H+, proton | chloroplast | 1.1.1.37 | ATTaz_0_3G43220 | -
(S)-malate:NAD+ oxidoreductase (reversible) | NADH + Oxaloacetate + H+, proton + 0.00214443 prot_G00675 -> Malate + NAD+ | chloroplast | 1.1.1.37 | ATTaz_0_3G43220 | -
(S)-malate hydro-lyase (fumarate-forming) | Malate + 0.446751 prot_standard -> H2O, water + Fumarate | chloroplast | 4.2.1.2 | - | -
acetyl-CoA:oxaloacetate C-acetyltransferase (thioester-hydrolysing) | H2O, water + [FA0705] CoA 2:0 [Acetyl coenzyme A] + Oxaloacetate + 0.446751 prot_standard -> H+, proton + Citrate + CoA | chloroplast | 2.3.3.1, 2.3.3.3, 2.3.3.5, 2.3.3.16 | - | -
citrate hydro-lyase (cis-aconitate-forming) | Citrate + 4.71981 prot_G00457 -> H2O, water + cis-Aconitate | chloroplast | 4.2.1.3 | ATTaz_0_2G13570 | -
(S)-malate hydro-lyase (fumarate-forming) (reversible) | H2O, water + Fumarate + 0.446751 prot_standard -> Malate | chloroplast | 4.2.1.2 | - | -
citrate hydro-lyase (cis-aconitate-forming) (reversible) | H2O, water + cis-Aconitate + 4.81058 prot_G00457 -> Citrate | chloroplast | 4.2.1.3 | ATTaz_0_2G13570 | -